filtered-Reactions.tbl (DriesClose/Validation-PaRMMoSaHN), a genome-scale metabolic model of an organism or community that the file does not name: subsystems with one or two reactions (part 4 of 4)

clavulanate biosynthesis
- L-Arginine + Glyceraldehyde3-phosphate => Phosphate + H+ + L-N2-(2-Carboxyethyl)arginine in the cytosol. rxn03762 (EC 2.5.1.66), encoded by MAHDIM_06735 or MAHDIM_06895.

4-aminobenzoate biosynthesis II
- ADC => H+ + Pyruvate + ABEE in the cytosol. 4-amino-4-deoxychorismate pyruvate-lyase (EC 4.1.3.38), encoded by MAHDIM_07490.

two-component alkanesulfonate monooxygenase
- 2 H+ + NADPH + FMN => NADP + FMNH2 in the cytosol. FMNH2:NADP+ oxidoreductase (EC 1.5.1.38), encoded by MAHDIM_03485.

bacterial bioluminescence
- 2 H+ + NADPH + FMN => NADP + FMNH2 in the cytosol. FMNH2:NADP+ oxidoreductase (EC 1.5.1.38), encoded by MAHDIM_03485.

mycothiol oxidation
- NAD + 2 Mycothiol <=> H+ + NADH + Mycothione in the cytosol. mycothiol:NAD+ oxidoreductase (EC 1.8.1.15), encoded by MAHDIM_00650.
- NADP + 2 Mycothiol <=> H+ + NADPH + Mycothione in the cytosol. mycothiol:NADP+ oxidoreductase (EC 1.8.1.15), encoded by MAHDIM_00650.

L-ascorbate degradation I (bacterial, anaerobic)
- L-ribulose-5-phosphate <=> D-Xylulose5-phosphate in the cytosol. L-ribulose-5-phosphate 4-epimerase (EC 5.1.3.4), encoded by MAHDIM_08160.

L-ascorbate degradation II (bacterial, aerobic)
- L-ribulose-5-phosphate <=> D-Xylulose5-phosphate in the cytosol. L-ribulose-5-phosphate 4-epimerase (EC 5.1.3.4), encoded by MAHDIM_08160.

pyoverdine I biosynthesis
- L-Glutamate + L-Aspartate4-semialdehyde <=> 2-Oxoglutarate + L-2,4-Diaminobutyrate in the cytosol. L-2,4-diaminobutyrate:2-oxoglutarate 4-aminotransferase (EC 2.6.1.76), encoded by MAHDIM_04745.

rhizobactin 1021 biosynthesis
- L-Glutamate + L-Aspartate4-semialdehyde <=> 2-Oxoglutarate + L-2,4-Diaminobutyrate in the cytosol. L-2,4-diaminobutyrate:2-oxoglutarate 4-aminotransferase (EC 2.6.1.76), encoded by MAHDIM_04745.

ectoine degradation
- L-Glutamate + L-Aspartate4-semialdehyde <=> 2-Oxoglutarate + L-2,4-Diaminobutyrate in the cytosol. L-2,4-diaminobutyrate:2-oxoglutarate 4-aminotransferase (EC 2.6.1.76), encoded by MAHDIM_04745.

baumannoferrin biosynthesis
- L-Glutamate + L-Aspartate4-semialdehyde <=> 2-Oxoglutarate + L-2,4-Diaminobutyrate in the cytosol. L-2,4-diaminobutyrate:2-oxoglutarate 4-aminotransferase (EC 2.6.1.76), encoded by MAHDIM_04745.

formaldehyde oxidation II (glutathione-dependent)
- NAD + S-(Hydroxymethyl)glutathione => H+ + NADH + S-Formylglutathione in the cytosol. S-(hydroxymethyl)glutathione dehydrogenase (EC 1.1.1.284), encoded by MAHDIM_08390.
- NADP + S-(Hydroxymethyl)glutathione => H+ + NADPH + S-Formylglutathione in the cytosol. S-(hydroxymethyl)glutathione:NADP+ oxidoreductase (EC 1.1.1.284), encoded by MAHDIM_08390.

protein S-nitrosylation and denitrosylation
- NAD + S-(Hydroxymethyl)glutathione => H+ + NADH + S-Formylglutathione in the cytosol. S-(hydroxymethyl)glutathione dehydrogenase (EC 1.1.1.284), encoded by MAHDIM_08390.
- NADP + S-(Hydroxymethyl)glutathione => H+ + NADPH + S-Formylglutathione in the cytosol. S-(hydroxymethyl)glutathione:NADP+ oxidoreductase (EC 1.1.1.284), encoded by MAHDIM_08390.

vitamin E biosynthesis (tocopherols)
- S-Adenosyl-L-methionine + gamma-Tocopherol => H+ + S-Adenosyl-homocysteine + Vitamin E in the cytosol. S-adenosyl-L-methionine:gamma-tocopherol 5-O-methyltransferase (EC 2.1.1.95), encoded by MAHDIM_11035.
- S-Adenosyl-L-methionine + delta-Tocopherol => H+ + S-Adenosyl-homocysteine + beta-Tocopherol in the cytosol. S-adenosyl-L-methionine:delta-tocopherol 5-O-methyltransferase (EC 2.1.1.95), encoded by MAHDIM_11035.

vitamin E biosynthesis (tocotrienols)
- S-Adenosyl-L-methionine + gamma-Tocopherol => H+ + S-Adenosyl-homocysteine + Vitamin E in the cytosol. S-adenosyl-L-methionine:gamma-tocopherol 5-O-methyltransferase (EC 2.1.1.95), encoded by MAHDIM_11035.
- S-Adenosyl-L-methionine + delta-Tocopherol => H+ + S-Adenosyl-homocysteine + beta-Tocopherol in the cytosol. S-adenosyl-L-methionine:delta-tocopherol 5-O-methyltransferase (EC 2.1.1.95), encoded by MAHDIM_11035.

candicidin biosynthesis
- Acetyl-CoA + carboxybiotin => Malonyl-CoA + BIOT in the cytosol. Acetyl-CoA carbon-dioxide ligase (EC 2.1.3.15), encoded by MAHDIM_04645 and MAHDIM_04650.
- Acetyl-CoA + Carboxybiotin-carboxyl-carrier protein => Malonyl-CoA + Holo-[carboxylase] in the cytosol. Acetyl-CoA:carbon-dioxide ligase (ADP-forming) (EC 2.1.3.15), encoded by MAHDIM_04645 and MAHDIM_04650.

mycobactin biosynthesis
- Malonyl-CoA + ACP => CoA + Malonyl-acyl-carrierprotein- in the cytosol. Malonyl-CoA:[acyl-carrier-protein] S-malonyltransferase (EC 2.3.1.39), encoded by MAHDIM_04390 or MAHDIM_04615.

fatty acid biosynthesis (plant mitochondria)
- Malonyl-CoA + ACP => CoA + Malonyl-acyl-carrierprotein- in the cytosol. Malonyl-CoA:[acyl-carrier-protein] S-malonyltransferase (EC 2.3.1.39), encoded by MAHDIM_04390 or MAHDIM_04615.

mupirocin biosynthesis
- Malonyl-CoA + ACP => CoA + Malonyl-acyl-carrierprotein- in the cytosol. Malonyl-CoA:[acyl-carrier-protein] S-malonyltransferase (EC 2.3.1.39), encoded by MAHDIM_04390 or MAHDIM_04615.

bryostatin biosynthesis
- Malonyl-CoA + ACP => CoA + Malonyl-acyl-carrierprotein- in the cytosol. Malonyl-CoA:[acyl-carrier-protein] S-malonyltransferase (EC 2.3.1.39), encoded by MAHDIM_04390 or MAHDIM_04615.

pederin biosynthesis
- Malonyl-CoA + ACP => CoA + Malonyl-acyl-carrierprotein- in the cytosol. Malonyl-CoA:[acyl-carrier-protein] S-malonyltransferase (EC 2.3.1.39), encoded by MAHDIM_04390 or MAHDIM_04615.

PWY-8438
- Malonyl-CoA + ACP => CoA + Malonyl-acyl-carrierprotein- in the cytosol. Malonyl-CoA:[acyl-carrier-protein] S-malonyltransferase (EC 2.3.1.39), encoded by MAHDIM_04390 or MAHDIM_04615.

L-glutamate biosynthesis V
- 2 H+ + 2-Oxoglutarate + L-Glutamine + 2 Reducedferredoxin => 2 L-Glutamate + 2 Oxidizedferredoxin in the cytosol. L-Glutamate:ferredoxin oxidoreductase (transaminating) (EC 1.4.7.1), encoded by MAHDIM_07325.

photosynthesis light reactions
- H+ + NADP + 2 Reducedferredoxin => NADPH + 2 Oxidizedferredoxin in the cytosol. Ferredoxin:NADP+ oxidoreductase (EC 1.18.1.2, 1.6.7.1), encoded by MAHDIM_09290.

NADPH to cytochrome c oxidase via plastocyanin
- H+ + NADP + 2 Reducedferredoxin => NADPH + 2 Oxidizedferredoxin in the cytosol. Ferredoxin:NADP+ oxidoreductase (EC 1.18.1.2, 1.6.7.1), encoded by MAHDIM_09290.

PYR-ACCOA-FROX
- H+ + CO2 + Acetyl-CoA + 2 Reducedferredoxin <=> Pyruvate + CoA + 2 Oxidizedferredoxin in the cytosol. pyruvate ferredoxin oxidoreductase (EC 1.2.7.1), encoded by MAHDIM_02745.

acyl carrier protein activation
- CoA + apo-ACP <=> H+ + Adenosine 3-5-bisphosphate + ACP in the cytosol. CoA:apo-[acyl-carrier-protein] pantetheinephosphotransferase (EC 2.7.8.7), encoded by MAHDIM_04940.

acyl carrier protein metabolism
- CoA + apo-ACP <=> H+ + Adenosine 3-5-bisphosphate + ACP in the cytosol. CoA:apo-[acyl-carrier-protein] pantetheinephosphotransferase (EC 2.7.8.7), encoded by MAHDIM_04940.

petrobactin biosynthesis
- CoA + apo-ACP <=> H+ + Adenosine 3-5-bisphosphate + ACP in the cytosol. CoA:apo-[acyl-carrier-protein] pantetheinephosphotransferase (EC 2.7.8.7), encoded by MAHDIM_04940.

NADH to cytochrome bo oxidase electron transfer II
- H+ + NADH + Q => NAD + QH2 in the cytosol. NADH:ubiquinone oxidoreductase (EC 7.1.1.2, 1.6.5.3), encoded by MAHDIM_02340 or MAHDIM_04855 or MAHDIM_04860.

nitrate reduction VIIIb (dissimilatory)
- H+ + NADH + Q => NAD + QH2 in the cytosol. NADH:ubiquinone oxidoreductase (EC 7.1.1.2, 1.6.5.3), encoded by MAHDIM_02340 or MAHDIM_04855 or MAHDIM_04860.

aerobic respiration II (cytochrome c) (yeast)
- H+ + NADH + Q => NAD + QH2 in the cytosol. NADH:ubiquinone oxidoreductase (EC 7.1.1.2, 1.6.5.3), encoded by MAHDIM_02340 or MAHDIM_04855 or MAHDIM_04860.

menaquinol-4 biosynthesis II
- H+ + NADH + Q => NAD + QH2 in the cytosol. NADH:ubiquinone oxidoreductase (EC 7.1.1.2, 1.6.5.3), encoded by MAHDIM_02340 or MAHDIM_04855 or MAHDIM_04860.

starch degradation IV
- H2O + Cyclomaltodextrin <=> Maltodextrin in the cytosol. Cyclomaltodextrin dextrin-hydrolase (decyclizing) (EC 3.2.1.54, 3.2.1.12, 3.2.1.13), encoded by MAHDIM_04270 or MAHDIM_09470.

L-selenocysteine biosynthesis I (bacteria)
- ATP + L-Serine + tRNA(Ser) <=> PPi + 2 H+ + AMP + L-Seryl-tRNA(Ser) in the cytosol. L-Serine:tRNA(Ser) ligase (AMP-forming) (EC 6.1.1.11), encoded by MAHDIM_09660.

L-selenocysteine biosynthesis II (archaea and eukaryotes)
- ATP + L-Serine + tRNA(Ser) <=> PPi + 2 H+ + AMP + L-Seryl-tRNA(Ser) in the cytosol. L-Serine:tRNA(Ser) ligase (AMP-forming) (EC 6.1.1.11), encoded by MAHDIM_09660.

queuosine biosynthesis
- Base Q + tRNA guanine <=> H+ + Guanine + tRNA queuine in the cytosol. tRNA-guanine:queuine tRNA-ribosyltransferase (EC 2.4.2.29), encoded by MAHDIM_01360.

queuosine biosynthesis III (queuosine salvage)
- Base Q + tRNA guanine <=> H+ + Guanine + tRNA queuine in the cytosol. tRNA-guanine:queuine tRNA-ribosyltransferase (EC 2.4.2.29), encoded by MAHDIM_01360.

L-cysteine biosynthesis II (tRNA-dependent)
- H2O + N-Substituted aminoacyl-tRNA <=> H+ + tRNA + N-Substituted amino acid in the cytosol. Aminoacyl-tRNA aminoacylhydrolase (EC 3.1.1.29), encoded by MAHDIM_00485.

galactolipid biosynthesis I
- UDP-galactose + MGDG <=> UDP + DGDG in the cytosol. rxn06700 (EC 2.4.1.241), encoded by MAHDIM_12170.

galactolipid biosynthesis II
- UDP-galactose + MGDG <=> UDP + DGDG in the cytosol. rxn06700 (EC 2.4.1.241), encoded by MAHDIM_12170.

gala-series glycosphingolipids biosynthesis
- UDP-galactose + MGDG <=> UDP + DGDG in the cytosol. rxn06700 (EC 2.4.1.241), encoded by MAHDIM_12170.

alpha-diglucosyldiacylglycerol biosynthesis
- UDP-glucose + 1,2-Diacyl-3-O-(alpha-D-glucopyranosyl)-sn-glycerol <=> UDP + Glcalpha1->2Glcalpha1->3acyl2Gro in the cytosol. UDP-glucose:1,2-diacyl-3-O-(alpha-D-glucopyranosyl)-sn-glycerol (1->2) glucosyltransferase (EC 2.4.1.208), encoded by MAHDIM_12165.

tetrapyrrole biosynthesis I (from glutamate)
- ATP + L-Glutamate + tRNA-Glu => PPi + H+ + AMP + L-Glutamyl-tRNA-Glu in the cytosol. L-Glutamate:tRNA(Glu) ligase (AMP-forming) (EC 6.1.1.17), encoded by MAHDIM_11790.

polymyxin resistance
- H+ + Undecaprenylphosphate + UDP-L-Ara4FN <=> UDP + Undecaprenyl phosphate alpha-L-Ara4FN in the cytosol. UDP-4-deoxy-4-formamido-L-arabinose:undecaprenyl-phosphate 4-deoxy-4-formamido-L-arabinosyltransferase (EC 2.4.2.53, 2.7.8.30), encoded by MAHDIM_00940.

L-ascorbate biosynthesis I (L-galactose pathway)
- NAD + L-Galactose <=> H+ + NADH + L-Galactono-1,4-lactone in the cytosol. L-galactose:NAD+ 1-oxidoreductase (EC 1.1.1.316), encoded by MAHDIM_00995.

nicotinate degradation III
- H+ + NADH + 2-Formylglutarate <=> NAD + (S)-2-(Hydroxymethyl)glutarate in the cytosol. (S)-2-hydroxymethylglutarate:NAD+ oxidoreductase (EC 1.1.1.291), encoded by MAHDIM_12565.

enterobacterial common antigen biosynthesis
- UDP-N-acetylglucosamine + Undecaprenylphosphate <=> UMP + Undecaprenyl diphospho N-acetyl-glucosamine in the cytosol. UDP-N-acetyl-D-glucosamine:undecaprenyl-phosphate N-acetyl-D-glucosamine phosphotransferase (EC 2.7.8.33), encoded by MAHDIM_10180.

H. pylori 26695 O-antigen biosynthesis
- UDP-N-acetylglucosamine + Undecaprenylphosphate <=> UMP + Undecaprenyl diphospho N-acetyl-glucosamine in the cytosol. UDP-N-acetyl-D-glucosamine:undecaprenyl-phosphate N-acetyl-D-glucosamine phosphotransferase (EC 2.7.8.33), encoded by MAHDIM_10180.

Escherichia coli serotype O:86 O antigen biosynthesis
- UDP-N-acetylglucosamine + Undecaprenylphosphate <=> UMP + Undecaprenyl diphospho N-acetyl-glucosamine in the cytosol. UDP-N-acetyl-D-glucosamine:undecaprenyl-phosphate N-acetyl-D-glucosamine phosphotransferase (EC 2.7.8.33), encoded by MAHDIM_10180.

Escherichia coli serotype O:104 O antigen biosynthesis
- UDP-N-acetylglucosamine + Undecaprenylphosphate <=> UMP + Undecaprenyl diphospho N-acetyl-glucosamine in the cytosol. UDP-N-acetyl-D-glucosamine:undecaprenyl-phosphate N-acetyl-D-glucosamine phosphotransferase (EC 2.7.8.33), encoded by MAHDIM_10180.

Escherichia coli serotype O:9a O antigen biosynthesis
- UDP-N-acetylglucosamine + Undecaprenylphosphate <=> UMP + Undecaprenyl diphospho N-acetyl-glucosamine in the cytosol. UDP-N-acetyl-D-glucosamine:undecaprenyl-phosphate N-acetyl-D-glucosamine phosphotransferase (EC 2.7.8.33), encoded by MAHDIM_10180.

Escherichia coli serotype O:77/Salmonella enterica serotype O:6,14 O antigen biosynthesis
- UDP-N-acetylglucosamine + Undecaprenylphosphate <=> UMP + Undecaprenyl diphospho N-acetyl-glucosamine in the cytosol. UDP-N-acetyl-D-glucosamine:undecaprenyl-phosphate N-acetyl-D-glucosamine phosphotransferase (EC 2.7.8.33), encoded by MAHDIM_10180.

Salmonella enterica serotype O:18 O antigen biosynthesis
- UDP-N-acetylglucosamine + Undecaprenylphosphate <=> UMP + Undecaprenyl diphospho N-acetyl-glucosamine in the cytosol. UDP-N-acetyl-D-glucosamine:undecaprenyl-phosphate N-acetyl-D-glucosamine phosphotransferase (EC 2.7.8.33), encoded by MAHDIM_10180.

Salmonella enterica serotype O:6,7 O antigen biosynthesis
- UDP-N-acetylglucosamine + Undecaprenylphosphate <=> UMP + Undecaprenyl diphospho N-acetyl-glucosamine in the cytosol. UDP-N-acetyl-D-glucosamine:undecaprenyl-phosphate N-acetyl-D-glucosamine phosphotransferase (EC 2.7.8.33), encoded by MAHDIM_10180.

Escherichia coli serotype O:15 O antigen biosynthesis
- UDP-N-acetylglucosamine + Undecaprenylphosphate <=> UMP + Undecaprenyl diphospho N-acetyl-glucosamine in the cytosol. UDP-N-acetyl-D-glucosamine:undecaprenyl-phosphate N-acetyl-D-glucosamine phosphotransferase (EC 2.7.8.33), encoded by MAHDIM_10180.

Escherichia coli serotype O:7 O antigen biosynthesis
- UDP-N-acetylglucosamine + Undecaprenylphosphate <=> UMP + Undecaprenyl diphospho N-acetyl-glucosamine in the cytosol. UDP-N-acetyl-D-glucosamine:undecaprenyl-phosphate N-acetyl-D-glucosamine phosphotransferase (EC 2.7.8.33), encoded by MAHDIM_10180.

Escherichia coli serotype O:8 O antigen biosynthesis
- UDP-N-acetylglucosamine + Undecaprenylphosphate <=> UMP + Undecaprenyl diphospho N-acetyl-glucosamine in the cytosol. UDP-N-acetyl-D-glucosamine:undecaprenyl-phosphate N-acetyl-D-glucosamine phosphotransferase (EC 2.7.8.33), encoded by MAHDIM_10180.

Escherichia coli serotype O:55/Salmonella enterica serotype O:50 O antigen biosynthesis
- UDP-N-acetylglucosamine + Undecaprenylphosphate <=> UMP + Undecaprenyl diphospho N-acetyl-glucosamine in the cytosol. UDP-N-acetyl-D-glucosamine:undecaprenyl-phosphate N-acetyl-D-glucosamine phosphotransferase (EC 2.7.8.33), encoded by MAHDIM_10180.

Escherichia coli serotype O:56 O antigen biosynthesis
- UDP-N-acetylglucosamine + Undecaprenylphosphate <=> UMP + Undecaprenyl diphospho N-acetyl-glucosamine in the cytosol. UDP-N-acetyl-D-glucosamine:undecaprenyl-phosphate N-acetyl-D-glucosamine phosphotransferase (EC 2.7.8.33), encoded by MAHDIM_10180.

Escherichia coli serotype O:107 O antigen biosynthesis
- UDP-N-acetylglucosamine + Undecaprenylphosphate <=> UMP + Undecaprenyl diphospho N-acetyl-glucosamine in the cytosol. UDP-N-acetyl-D-glucosamine:undecaprenyl-phosphate N-acetyl-D-glucosamine phosphotransferase (EC 2.7.8.33), encoded by MAHDIM_10180.

Escherichia coli serotype O:117 O antigen biosynthesis
- UDP-N-acetylglucosamine + Undecaprenylphosphate <=> UMP + Undecaprenyl diphospho N-acetyl-glucosamine in the cytosol. UDP-N-acetyl-D-glucosamine:undecaprenyl-phosphate N-acetyl-D-glucosamine phosphotransferase (EC 2.7.8.33), encoded by MAHDIM_10180.

Escherichia coli serotype O:111/Salmonella enterica serotype O:35 O antigen biosynthesis
- UDP-N-acetylglucosamine + Undecaprenylphosphate <=> UMP + Undecaprenyl diphospho N-acetyl-glucosamine in the cytosol. UDP-N-acetyl-D-glucosamine:undecaprenyl-phosphate N-acetyl-D-glucosamine phosphotransferase (EC 2.7.8.33), encoded by MAHDIM_10180.

Escherichia coli serotype O:128 O antigen biosynthesis
- UDP-N-acetylglucosamine + Undecaprenylphosphate <=> UMP + Undecaprenyl diphospho N-acetyl-glucosamine in the cytosol. UDP-N-acetyl-D-glucosamine:undecaprenyl-phosphate N-acetyl-D-glucosamine phosphotransferase (EC 2.7.8.33), encoded by MAHDIM_10180.

Escherichia coli serotype O:157/Salmonella enterica serotype O:30 O antigen biosynthesis
- UDP-N-acetylglucosamine + Undecaprenylphosphate <=> UMP + Undecaprenyl diphospho N-acetyl-glucosamine in the cytosol. UDP-N-acetyl-D-glucosamine:undecaprenyl-phosphate N-acetyl-D-glucosamine phosphotransferase (EC 2.7.8.33), encoded by MAHDIM_10180.

Escherichia coli serotype O:152 O antigen biosynthesis
- UDP-N-acetylglucosamine + Undecaprenylphosphate <=> UMP + Undecaprenyl diphospho N-acetyl-glucosamine in the cytosol. UDP-N-acetyl-D-glucosamine:undecaprenyl-phosphate N-acetyl-D-glucosamine phosphotransferase (EC 2.7.8.33), encoded by MAHDIM_10180.

Salmonella enterica serotype O:13 O antigen biosynthesis
- UDP-N-acetylglucosamine + Undecaprenylphosphate <=> UMP + Undecaprenyl diphospho N-acetyl-glucosamine in the cytosol. UDP-N-acetyl-D-glucosamine:undecaprenyl-phosphate N-acetyl-D-glucosamine phosphotransferase (EC 2.7.8.33), encoded by MAHDIM_10180.

Escherichia coli serotype O:127 O antigen biosynthesis
- UDP-N-acetylglucosamine + Undecaprenylphosphate <=> UMP + Undecaprenyl diphospho N-acetyl-glucosamine in the cytosol. UDP-N-acetyl-D-glucosamine:undecaprenyl-phosphate N-acetyl-D-glucosamine phosphotransferase (EC 2.7.8.33), encoded by MAHDIM_10180.

Shigella boydii serotype 6 O antigen biosynthesis
- UDP-N-acetylglucosamine + Undecaprenylphosphate <=> UMP + Undecaprenyl diphospho N-acetyl-glucosamine in the cytosol. UDP-N-acetyl-D-glucosamine:undecaprenyl-phosphate N-acetyl-D-glucosamine phosphotransferase (EC 2.7.8.33), encoded by MAHDIM_10180.

Escherichia coli serotype O:169 O antigen biosynthesis
- UDP-N-acetylglucosamine + Undecaprenylphosphate <=> UMP + Undecaprenyl diphospho N-acetyl-glucosamine in the cytosol. UDP-N-acetyl-D-glucosamine:undecaprenyl-phosphate N-acetyl-D-glucosamine phosphotransferase (EC 2.7.8.33), encoded by MAHDIM_10180.

Escherichia coli serotype O:183/Shigella boydii serotype O:10 O antigen biosynthesis
- UDP-N-acetylglucosamine + Undecaprenylphosphate <=> UMP + Undecaprenyl diphospho N-acetyl-glucosamine in the cytosol. UDP-N-acetyl-D-glucosamine:undecaprenyl-phosphate N-acetyl-D-glucosamine phosphotransferase (EC 2.7.8.33), encoded by MAHDIM_10180.

Escherichia coli serotype O:21/Salmonella enterica serotype O:38 O antigen biosynthesis
- UDP-N-acetylglucosamine + Undecaprenylphosphate <=> UMP + Undecaprenyl diphospho N-acetyl-glucosamine in the cytosol. UDP-N-acetyl-D-glucosamine:undecaprenyl-phosphate N-acetyl-D-glucosamine phosphotransferase (EC 2.7.8.33), encoded by MAHDIM_10180.

Salmonella enterica serotype O:39 O antigen biosynthesis
- UDP-N-acetylglucosamine + Undecaprenylphosphate <=> UMP + Undecaprenyl diphospho N-acetyl-glucosamine in the cytosol. UDP-N-acetyl-D-glucosamine:undecaprenyl-phosphate N-acetyl-D-glucosamine phosphotransferase (EC 2.7.8.33), encoded by MAHDIM_10180.

Escherichia coli serotype O:71/Salmonella enterica serotype O:28ac O antigen biosynthesis
- UDP-N-acetylglucosamine + Undecaprenylphosphate <=> UMP + Undecaprenyl diphospho N-acetyl-glucosamine in the cytosol. UDP-N-acetyl-D-glucosamine:undecaprenyl-phosphate N-acetyl-D-glucosamine phosphotransferase (EC 2.7.8.33), encoded by MAHDIM_10180.

Escherichia coli serotype O:51/Salmonella enterica serotype O:57 O antigen biosynthesis
- UDP-N-acetylglucosamine + Undecaprenylphosphate <=> UMP + Undecaprenyl diphospho N-acetyl-glucosamine in the cytosol. UDP-N-acetyl-D-glucosamine:undecaprenyl-phosphate N-acetyl-D-glucosamine phosphotransferase (EC 2.7.8.33), encoded by MAHDIM_10180.

Escherichia coli serotype O:177 O antigen biosynthesis
- UDP-N-acetylglucosamine + Undecaprenylphosphate <=> UMP + Undecaprenyl diphospho N-acetyl-glucosamine in the cytosol. UDP-N-acetyl-D-glucosamine:undecaprenyl-phosphate N-acetyl-D-glucosamine phosphotransferase (EC 2.7.8.33), encoded by MAHDIM_10180.

Escherichia coli serotype O:9 O antigen biosynthesis
- UDP-N-acetylglucosamine + Undecaprenylphosphate <=> UMP + Undecaprenyl diphospho N-acetyl-glucosamine in the cytosol. UDP-N-acetyl-D-glucosamine:undecaprenyl-phosphate N-acetyl-D-glucosamine phosphotransferase (EC 2.7.8.33), encoded by MAHDIM_10180.

Escherichia coli serotype O:2 O antigen biosynthesis
- UDP-N-acetylglucosamine + Undecaprenylphosphate <=> UMP + Undecaprenyl diphospho N-acetyl-glucosamine in the cytosol. UDP-N-acetyl-D-glucosamine:undecaprenyl-phosphate N-acetyl-D-glucosamine phosphotransferase (EC 2.7.8.33), encoded by MAHDIM_10180.

Escherichia coli serotype O:50 O antigen biosynthesis
- UDP-N-acetylglucosamine + Undecaprenylphosphate <=> UMP + Undecaprenyl diphospho N-acetyl-glucosamine in the cytosol. UDP-N-acetyl-D-glucosamine:undecaprenyl-phosphate N-acetyl-D-glucosamine phosphotransferase (EC 2.7.8.33), encoded by MAHDIM_10180.

Escherichia coli serotype O:149/Shigella boydii serotype O1 O antigen biosynthesis
- UDP-N-acetylglucosamine + Undecaprenylphosphate <=> UMP + Undecaprenyl diphospho N-acetyl-glucosamine in the cytosol. UDP-N-acetyl-D-glucosamine:undecaprenyl-phosphate N-acetyl-D-glucosamine phosphotransferase (EC 2.7.8.33), encoded by MAHDIM_10180.

Escherichia coli serotype O:52 O antigen biosynthesis
- UDP-N-acetylglucosamine + Undecaprenylphosphate <=> UMP + Undecaprenyl diphospho N-acetyl-glucosamine in the cytosol. UDP-N-acetyl-D-glucosamine:undecaprenyl-phosphate N-acetyl-D-glucosamine phosphotransferase (EC 2.7.8.33), encoded by MAHDIM_10180.

Escherichia coli serotype O:49 O antigen biosynthesis
- UDP-N-acetylglucosamine + Undecaprenylphosphate <=> UMP + Undecaprenyl diphospho N-acetyl-glucosamine in the cytosol. UDP-N-acetyl-D-glucosamine:undecaprenyl-phosphate N-acetyl-D-glucosamine phosphotransferase (EC 2.7.8.33), encoded by MAHDIM_10180.

succinate to cytochrome bd oxidase electron transfer
- 2 H+ [cytosol] + 0.5 O2 [cytosol] + Ubiquinol-8 [cytosol] => H2O [cytosol] + 2 H+ [extracellular space] + Ubiquinone-8 [cytosol]. cytochrome oxidase bd (ubiquinol-8: 2 protons) (periplasm) (EC 7.1.1.7, 1.10.3.14), encoded by MAHDIM_04280 and MAHDIM_04285.
- 4 H+ [cytosol] + O2 [cytosol] + 2 Ubiquinol-8 [cytosol] => 2 H2O [cytosol] + 4 H+ [extracellular space] + 2 Ubiquinone-8 [cytosol]. ubiquinol oxidase (EC 7.1.1.7, 1.10.3.14), encoded by MAHDIM_04280 and MAHDIM_04285.

glycogen biosynthesis II (from UDP-D-Glucose)
- branching glycogen => Glycogen in the cytosol. 1,4-alpha-glucan branching enzyme (glycogen -> bglycogen) (EC 2.4.1.18), encoded by MAHDIM_01040.
- Amylose <=> Glycogen in the cytosol. 1,4-alpha-glucan branching enzyme (EC 2.4.1.18), encoded by MAHDIM_01040.

2-O-alpha-mannosyl-D-glycerate degradation
- ATP + Glycerate => H+ + ADP + 2-Phospho-D-glycerate in the cytosol. ATP:(R)-glycerate 2-phosphotransferase (EC 2.7.1.31), encoded by MAHDIM_05030.

pyruvate to cytochrome bo oxidase electron transfer
- H2O + Pyruvate + Ubiquinone-8 => CO2 + Acetate + Ubiquinol-8 in the cytosol. pyruvic (cytochrome b1) dehydrogenase (EC 1.2.5.1, 1.2.2.2), encoded by MAHDIM_06895 or MAHDIM_11745.

acetoin degradation
- NAD + CoA + ACTN => H+ + NADH + Acetyl-CoA + Acetaldehyde in the cytosol. acetyl-CoA:acetoin O-acetyltransferase (EC 2.3.1.190), encoded by MAHDIM_00660.

L-malate degradation I
- H+ + L-Malate => CO2 + L-Lactate in the cytosol. malolactic enzyme (EC 4.1.1.101), encoded by MAHDIM_05675.

4-toluenecarboxylate degradation
- H+ + O2 + NADH + phenazine-1-carboxylic acid <=> H2O + CO2 + NAD + 1-hydroxyphenazine in the cytosol. 1-hydroxyphenazine synthase (EC 1.14.13.218), encoded by MAHDIM_05655.

L-homomethionine biosynthesis
- L-Methionine + 2-Oxo acid <=> H+ + 4-methylthio 2-oxobutyrate + L-Amino acid in the cytosol. L-methionine:2-oxo-acid aminotransferase (EC 2.6.1.88), encoded by MAHDIM_00625.

dimethylsulfoniopropanoate biosynthesis III (algae and phytoplankton)
- L-Methionine + 2-Oxo acid <=> H+ + 4-methylthio 2-oxobutyrate + L-Amino acid in the cytosol. L-methionine:2-oxo-acid aminotransferase (EC 2.6.1.88), encoded by MAHDIM_00625.

conversion of succinate to propanoate
- H+ + L-methylmalonyl-CoA => CO2 + Propionyl-CoA in the cytosol. methylmalonyl-CoA carboxy-lyase (EC 4.1.1.9), encoded by MAHDIM_04625.

crotonyl-CoA/ethylmalonyl-CoA/hydroxybutyryl-CoA cycle (engineered)
- H+ + NADPH + Succinyl-CoA <=> NADP + CoA + 4-Oxobutanoate in the cytosol. succinate-semialdehyde:NADP+ oxidoreductase (CoA-acylating) (EC 1.2.1.76), encoded by MAHDIM_12250.

succinate fermentation to butanoate
- H+ + NADPH + Succinyl-CoA <=> NADP + CoA + 4-Oxobutanoate in the cytosol. succinate-semialdehyde:NADP+ oxidoreductase (CoA-acylating) (EC 1.2.1.76), encoded by MAHDIM_12250.

iso-bile acids biosynthesis II
- NADP + Lithocholate <=> H+ + NADPH + 3-Oxo-5beta-cholanate in the cytosol. lithocholate dehydrogenase (EC 1.1.1.392), encoded by MAHDIM_04620.
- NADP + Deoxycholate <=> H+ + NADPH + (5beta,12alpha)-12-hydroxy-3-oxocholan-24-oate in the cytosol. 3alpha-hydroxycholanate dehydrogenase (NADP+) utilizing DCA (EC 1.1.1.392), encoded by MAHDIM_04620.

L-alanine biosynthesis III
- L-Cysteine + a [ThiI sulfur-carrier protein]-L-cysteine => L-Alanine + a ThiI persulfide in the cytosol. RXN-9787 (EC 2.8.1.7), encoded by MAHDIM_02960 or MAHDIM_10165 or MAHDIM_10810.
- 2 Reducedferredoxin + a ThiI persulfide + Adenylated-ThiS-Proteins => AMP + 2 Oxidizedferredoxin + a [ThiI sulfur-carrier protein]-L-cysteine + C-terminal Gly-NH-CH(2)-C(O)SH residue in the cytosol. RXN-9788 (EC 2.8.1.7), encoded by MAHDIM_02960 or MAHDIM_10165 or MAHDIM_10810.

molybdopterin biosynthesis
- L-Cysteine + a [ThiI sulfur-carrier protein]-L-cysteine => L-Alanine + a ThiI persulfide in the cytosol. RXN-9787 (EC 2.8.1.7), encoded by MAHDIM_02960 or MAHDIM_10165 or MAHDIM_10810.
- 2 Reducedferredoxin + a ThiI persulfide + Adenylated-ThiS-Proteins => AMP + 2 Oxidizedferredoxin + a [ThiI sulfur-carrier protein]-L-cysteine + C-terminal Gly-NH-CH(2)-C(O)SH residue in the cytosol. RXN-9788 (EC 2.8.1.7), encoded by MAHDIM_02960 or MAHDIM_10165 or MAHDIM_10810.

[2Fe-2S] iron-sulfur cluster biosynthesis
- L-Cysteine + a [ThiI sulfur-carrier protein]-L-cysteine => L-Alanine + a ThiI persulfide in the cytosol. RXN-9787 (EC 2.8.1.7), encoded by MAHDIM_02960 or MAHDIM_10165 or MAHDIM_10810.
- 2 Reducedferredoxin + a ThiI persulfide + Adenylated-ThiS-Proteins => AMP + 2 Oxidizedferredoxin + a [ThiI sulfur-carrier protein]-L-cysteine + C-terminal Gly-NH-CH(2)-C(O)SH residue in the cytosol. RXN-9788 (EC 2.8.1.7), encoded by MAHDIM_02960 or MAHDIM_10165 or MAHDIM_10810.

tRNA-uridine 2-thiolation and selenation (bacteria)
- L-Cysteine + a [ThiI sulfur-carrier protein]-L-cysteine => L-Alanine + a ThiI persulfide in the cytosol. RXN-9787 (EC 2.8.1.7), encoded by MAHDIM_02960 or MAHDIM_10165 or MAHDIM_10810.
- 2 Reducedferredoxin + a ThiI persulfide + Adenylated-ThiS-Proteins => AMP + 2 Oxidizedferredoxin + a [ThiI sulfur-carrier protein]-L-cysteine + C-terminal Gly-NH-CH(2)-C(O)SH residue in the cytosol. RXN-9788 (EC 2.8.1.7), encoded by MAHDIM_02960 or MAHDIM_10165 or MAHDIM_10810.

bis(guanylyl molybdopterin) cofactor sulfurylation
- L-Cysteine + a [ThiI sulfur-carrier protein]-L-cysteine => L-Alanine + a ThiI persulfide in the cytosol. RXN-9787 (EC 2.8.1.7), encoded by MAHDIM_02960 or MAHDIM_10165 or MAHDIM_10810.
- 2 Reducedferredoxin + a ThiI persulfide + Adenylated-ThiS-Proteins => AMP + 2 Oxidizedferredoxin + a [ThiI sulfur-carrier protein]-L-cysteine + C-terminal Gly-NH-CH(2)-C(O)SH residue in the cytosol. RXN-9788 (EC 2.8.1.7), encoded by MAHDIM_02960 or MAHDIM_10165 or MAHDIM_10810.

cytidylyl molybdenum cofactor sulfurylation
- L-Cysteine + a [ThiI sulfur-carrier protein]-L-cysteine => L-Alanine + a ThiI persulfide in the cytosol. RXN-9787 (EC 2.8.1.7), encoded by MAHDIM_02960 or MAHDIM_10165 or MAHDIM_10810.
- 2 Reducedferredoxin + a ThiI persulfide + Adenylated-ThiS-Proteins => AMP + 2 Oxidizedferredoxin + a [ThiI sulfur-carrier protein]-L-cysteine + C-terminal Gly-NH-CH(2)-C(O)SH residue in the cytosol. RXN-9788 (EC 2.8.1.7), encoded by MAHDIM_02960 or MAHDIM_10165 or MAHDIM_10810.

INULIN-DEGRADATION
- H2O [cytosol] + ATP [cytosol] + (2,1-beta-D-fructan) [extracellular space] => Phosphate [cytosol] + H+ [cytosol] + ADP [cytosol] + (2,1-beta-D-fructan) [cytosol]. TRANS-RXNAVI-26732.ce.brachyexp.NYSTOSE_NYSTOSE, encoded by MAHDIM_02375 or MAHDIM_10455.

sulfoquinovose degradation I
- 6-deoxy-1-O-phosphonato-6-sulfonato-D-fructofuranose => Glycerone-phosphate + 2-Hydroxy-3-oxopropane-1-sulfonate in the cytosol. sulfofructosephosphate aldolase (EC 4.1.2.57), encoded by MAHDIM_11065.

sulfoquinovose degradation VI
- 6-deoxy-1-O-phosphonato-6-sulfonato-D-fructofuranose => Glycerone-phosphate + 2-Hydroxy-3-oxopropane-1-sulfonate in the cytosol. sulfofructosephosphate aldolase (EC 4.1.2.57), encoded by MAHDIM_11065.

heme b biosynthesis IV (Gram-positive bacteria)
- Fe2+ + Coproporphyrin III => 2 H+ + Fe-coproporphyrin III in the cytosol. coproporphyrin ferrochelatase (EC 4.99.1.9), encoded by MAHDIM_08505.

(1,4)-beta-D-xylan degradation
- 9 H2O + Xylan-b-1-4-e0 => 10 Xylose in the extracellular space. Extracellular xylooligosaccharide degradation (EC 3.2.1.37), encoded by MAHDIM_08190.